Pantothenate and CoA biosynthesis in Blattabacterium sp. (Blatta orientalis) str. Tarazona
Subsystem of KBase model GCF_000334405.1, a genome-scale metabolic model of Blattabacterium sp. (Blatta orientalis) str. Tarazona. It holds 10 reactions and 4 genes.
The model file names no subsystems; reactions are grouped by the subsystem or pathway that their identifiers have in BiGG, VMH, KEGG or MetaCyc, so a group may be only a fragment of its pathway.

1. ATP:pantothenate 4'-phosphotransferase, EC 2.7.1.33
   ATP + PAN <-> ADP + H+ + 4-phosphopantothenate  (cytosol)
   Genes: BLBBOR_RS00670

2. (R)-4'-Phosphopantothenate:L-cysteine ligase, EC 6.3.2.5
   CTP + L-Cysteine + 4-phosphopantothenate -> PPi + CMP + 2 H+ + (R)-4'-Phosphopantothenoyl-L-cysteine  (cytosol)

3. N-[(R)-4'-Phosphopantothenoyl]-L-cysteine carboxy-lyase, EC 4.1.1.36
   H+ + (R)-4'-Phosphopantothenoyl-L-cysteine -> CO2 + Phosphopantetheine  (cytosol)

4. ATP:pantetheine-4'-phosphate adenylyltransferase, EC 2.7.7.3
   ATP + Phosphopantetheine <-> PPi + Dephospho-CoA  (cytosol)
   Genes: BLBBOR_RS01410

5. ATP:dephospho-CoA 3'-phosphotransferase, EC 2.7.1.24
   ATP + Dephospho-CoA -> ADP + CoA + H+  (cytosol)
   Genes: BLBBOR_RS00990

6. [Acyl-carrier-protein] 4'-pantetheine-phosphohydrolase, EC 3.1.4.14
   2 H+ + Phosphopantetheine + apo-ACP -> H2O + ACP  (cytosol)

7. (R)-Pantoate:NADP+ 2-oxidoreductase, EC 1.1.1.169
   NADP + Pantoate <-> NADPH + H+ + 2-Dehydropantoate  (cytosol)
   Genes: BLBBOR_RS02750

8. 2,3-Dihydroxy-3-methylbutanoate:NADP+ oxidoreductase (isomerizing), EC 1.1.1.86
   NADPH + H+ + ALCTT <-> NADP + 2,3-Dihydroxy-isovalerate  (cytosol)
   Genes: BLBBOR_RS02750

9. 2,3-Dihydroxy-3-methylbutanoate hydro-lyase, EC 4.2.1.9
   2,3-Dihydroxy-isovalerate -> H2O + 3-Methyl-2-oxobutanoate  (cytosol)

10. 5,10-Methylenetetrahydrofolate:3-methyl-2-oxobutanoate hydroxymethyltransferase, EC 2.1.2.11
   H2O + 3-Methyl-2-oxobutanoate + 5-10-Methylenetetrahydrofolate -> Tetrahydrofolate + 2-Dehydropantoate  (cytosol)